One subsystem of KBase model GCF_000092225.1, a genome-scale metabolic model of Tsukamurella paurometabola DSM 20162: 6 reactions and 9 genes.
The model file names no subsystems; reactions are grouped by the subsystem or pathway that their identifiers have in BiGG, VMH, KEGG or MetaCyc, so a group may be only a fragment of its pathway.

1. dTTP:alpha-D-glucose-1-phosphate thymidylyltransferase, EC 2.7.7.24
   Glucose-1-phosphate + TTP ⇌ PPi + dTDPglucose  (cytosol)
   Genes: TPAU_RS17345 and TPAU_RS00285
   KEGG R02328

2. dTDPglucose 4,6-hydro-lyase, EC 4.2.1.46
   dTDPglucose → H2O + dTDP-4-oxo-6-deoxy-D-glucose  (cytosol)
   Genes: TPAU_RS18940
   KEGG R06513

3. dTDP-4-dehydro-6-deoxy-D-glucose 3,5-epimerase, EC 5.1.3.13
   dTDP-4-oxo-6-deoxy-D-glucose ⇌ dTDP-4-oxo-L-rhamnose  (cytosol)
   Genes: TPAU_RS00295 and TPAU_RS00275
   KEGG R06514

4. dTDP-6-deoxy-L-mannose:NADP+ 4-oxidoreductase, EC 1.1.1.133
   NADP + dTDP-rhamnose ⇌ NADPH + H+ + dTDP-4-oxo-L-rhamnose  (cytosol)
   Genes: TPAU_RS05310
   KEGG R02777

5. 1D-myo-Inositol 3-phosphate phosphohydrolase, EC 3.1.3.25
   H2O + Inositol 3-phosphate → Phosphate + L-Inositol  (cytosol)
   Genes: TPAU_RS09405
   KEGG R01187

6. myo-Inositol:NAD+ 2-oxidoreductase, EC 1.1.1.18
   NAD + L-Inositol ⇌ NADH + H+ + 2-Inosose  (cytosol)
   Genes: TPAU_RS06835 and TPAU_RS06815
   KEGG R01183

Genes: TPAU_RS00295, TPAU_RS00275, TPAU_RS18940, TPAU_RS06835, TPAU_RS06815, TPAU_RS17345, TPAU_RS00285, TPAU_RS09405, TPAU_RS05310

Subsystem: Streptomycin biosynthesis